One subsystem of AGORA2 Bacillus toyonensis BAG1O 2, a genome-scale metabolic model of Bacillus toyonensis BAG1O 2, version 2.01: 6 reactions and 7 genes.

reaction | equation | compartment | EC | gene rule | PMID
Erythrose 4-phosphate dehydrogenase | D-Erythrose 4-phosphate + H2O + NAD+ <=> 4-Phospho-D-erythronate + 2 H+ + NADH | cytosol | 1.2.1.72 | 1053168.3.429.peg | -
Erythronate 4-phosphate (4per) dehydrogenase | 4-Phospho-D-erythronate + NAD+ <=> H+ + NADH + 2-Oxo-3-hydroxy-4-phosphobutanoate | cytosol | 1.1.1.290 | 1053168.3.2367_4.peg | -
O-Phospho-4-hydroxy-L-threonine:2-oxoglutarate aminotransferase | L-glutamate + 2-Oxo-3-hydroxy-4-phosphobutanoate <=> 2-Oxoglutarate + O-Phospho-4-hydroxy-L-threonine | cytosol | 2.6.1.52 | 1053168.3.2366.peg | -
4-Hydroxy-L-threonine synthase | H2O + O-Phospho-4-hydroxy-L-threonine => 4-Hydroxy-L-threonine + phosphate | cytosol | 4.2.3.1 | Bacillus_toyonensis_BAG1O_2__.RAST.CDS.3642 | -
Pyridoxine biosynthesis glutamine amidotransferase | Glyceraldehyde 3-phosphate + L-glutamine + D-ribulose 5-phosphate(2-) => L-glutamate + 3 H2O + H+ + phosphate + Pyridoxal 5-phosphate | cytosol | 2.4.2.- | Bacillus_toyonensis_BAG1O_2__.RAST.CDS.63 or Bacillus_toyonensis_BAG1O_2__.RAST.CDS.64 | -
Pyridoxal Kinase | ATP + Pyridoxal => ADP + H+ + Pyridoxal 5-phosphate | cytosol | 2.7.1.35 | 1053168.3.150_12.peg | -

Subsystem: Vitamin B6 metabolism